NAD biosynthesis from 2-amino-3-carboxymuconate semialdehyde in an organism or community that the file does not name
Subsystem of ecoli_k12 (kshitijtandon/fisabio-gapseq-workshop), a genome-scale metabolic model of an organism or community that the file does not name. It holds 4 reactions and 4 genes.

reaction | equation | compartment | EC | gene rule | PMID
ATP:nicotinamide-nucleotide adenylyltransferase | ATP + Nicotinamide ribonucleotide <=> PPi + NAD | cytosol | 2.7.7.1 | NP_415172.1 or NP_418807.4 | -
Nicotinate-nucleotide:pyrophosphate phosphoribosyltransferase (carboxylating) | H+ + PRPP + Quinolinate => PPi + CO2 + Nicotinate ribonucleotide | cytosol | 2.4.2.19 | NP_414651.1 | -
ATP:nicotinamide-nucleotide adenylyltransferase | ATP + Nicotinate ribonucleotide <=> PPi + Deamido-NAD | cytosol | 2.7.7.1 | NP_415172.1 or NP_418807.4 | -
deamido-NAD+:ammonia ligase (AMP-forming) | NH3 + ATP + Deamido-NAD => PPi + 2 H+ + NAD + AMP | cytosol | 6.3.1.5 | NP_416254.1 | -